Organism: Rattus norvegicus
Category: Metabolic
Propagated by homology from PW020797

Description
A triglyceride (TG, triacylglycerol, TAG, or triacylglyceride) is an ester derived from glycerol and three fatty acids. Triglycerides are the main constituents of body fat in humans and other animals, as well as vegetable fat. They are also present in the blood to enable the bidirectional transference of adipose fat and blood glucose from the liver, and are a major component of human skin oils. (Wikipedia) De novo biosynthesis of triglycerides is also known as the phosphatidic acid pathway, and it is mainly associated with the liver and adipose tissue. All membrane-localized enzymes are coloured dark green in the image. First, dihydroxyacetone phosphate (or glycerone phosphate) from glycolysis is used by the cytosolic enzyme glycerol-3-phosphate dehydrogenase [NAD(+)] to synthesize sn-glycerol 3-phosphate. Second, the mitochondrial outer membrane enzyme glycerol-3-phosphate acyltransferase esterifies an acyl-group to the sn-1 position of sn-glycerol 3-phosphate to form 1-acyl-sn-glycerol 3-phosphate (lysophosphatidic acid or LPA). The next three steps are localized to the endoplasmic reticulum membrane. The enzyme 1-acyl-sn-glycerol-3-phosphate acyltransferase converts LPA into phosphatidic acid (1,2-diacyl-sn-glycerol 3-phosphate) by esterifying an acyl-group to the sn-2 position of the glycerol backbone. Next, magnesium-dependent phosphatidate phosphatase catalyzes the conversion of phosphatidic acid into diacylglycerol. Last, the enzyme diacylglycerol O-acyltransferase synthesizes triacylglycerol from diacylglycerol and a fatty acyl-CoA.

Reactions among these elements
1. Dihydroxyacetone phosphate + NADH => Glycerol 3-phosphate + NAD; enzyme: Glycerol-3-phosphate dehydrogenase [NAD(+)], cytoplasmic
2. Docosanoyl-CoA + Glycerol 3-phosphate => Coenzyme A + LysoPA(22:0/0:0); enzyme: Glycerol-3-phosphate acyltransferase (Gpat2)
3. LysoPA(22:0/0:0) + Osbondoyl-CoA => Coenzyme A + PA(22:0/22:5(4Z,7Z,10Z,13Z,16Z)); enzyme: 1-Acyl-sn-glycerol-3-phosphate acyltransferase
4. PA(22:0/22:5(4Z,7Z,10Z,13Z,16Z)) + Water => DG(22:0/22:5(4Z,7Z,10Z,13Z,16Z)/0:0) + Phosphate; enzyme: Phosphatidate phosphatase
5. DG(22:0/22:5(4Z,7Z,10Z,13Z,16Z)/0:0) + cis-Vaccenoyl-CoA => TG(22:0/22:5(4Z,7Z,10Z,13Z,16Z)/18:1(11Z)) + Coenzyme A; enzyme: Diacylglycerol O-acyltransferase

Proteins
Glycerol-3-phosphate dehydrogenase [NAD(+)], cytoplasmic (Gpd1, Q5I0F4)

Metabolites
cis-Vaccenoyl-CoA; Coenzyme A; DG(22:0/22:5(4Z,7Z,10Z,13Z,16Z)/0:0); Dihydroxyacetone phosphate; Docosanoyl-CoA; Glycerol 3-phosphate; Hydrogen Ion; LysoPA(22:0/0:0); NAD; NADH; Osbondoyl-CoA; PA(22:0/22:5(4Z,7Z,10Z,13Z,16Z)); Phosphate; TG(22:0/22:5(4Z,7Z,10Z,13Z,16Z)/18:1(11Z)); Water

Pathway: De Novo Triacylglycerol Biosynthesis TG(22:0/22:5(4Z,7Z,10Z,13Z,16Z)/18:1(11Z)) (PW171421)